ABA precursors in an organism or community that the file does not name
Subsystem of Model Exported from COBRA Toolbox (emilpaulitz/PCM), a genome-scale metabolic model of an organism or community that the file does not name. It holds 10 reactions and 3 genes.

- Violaxanthin + 0.447731 prot_standard → neoxanthin in the chloroplast. violaxanthin-neoxanthin isomerase (epoxide-opening) (EC 5.3.99.9), no gene assigned.
- neoxanthin + 0.447731 prot_standard → Violaxanthin in the chloroplast. violaxanthin-neoxanthin isomerase (epoxide-opening) (reversible) (EC 5.3.99.9), no gene assigned.
- neoxanthin + 8.12931 prot_G01021 → 9'-cis-Neoxanthin in the chloroplast. rxn04758 (EC 1.14.15.24), encoded by ATShahdara_4G32620.
- 9'-cis-Neoxanthin + 8.12931 prot_G01021 → neoxanthin in the chloroplast. R06949 (reversible) (EC 1.14.15.24), encoded by ATShahdara_4G32620.
- neoxanthin + 0.413343 prot_G01237 → 9'-cis-Neoxanthin in the chloroplast. rxn04758 (EC 1.14.15.24), encoded by ATShahdara_5G51410.
- 9'-cis-Neoxanthin + 0.413343 prot_G01237 → neoxanthin in the chloroplast. R06949 (reversible) (EC 1.14.15.24), encoded by ATShahdara_5G51410.
- O2, oxygen + 9'-cis-Neoxanthin + 0.650204 prot_G00900 → Xanthoxin + C25-Allenic-apo-aldehyde in the chloroplast. 9'-cis-Neoxanthin:9-cis-epoxycarotenoid dioxygenase (EC 1.13.11.51), encoded by ATShahdara_3G19090.
- Xanthoxin + C25-Allenic-apo-aldehyde + 0.42529 prot_G00900 → O2, oxygen + 9'-cis-Neoxanthin in the chloroplast. 9'-cis-Neoxanthin:9-cis-epoxycarotenoid dioxygenase (reversible) (EC 1.13.11.51), encoded by ATShahdara_3G19090.
- Xanthoxin [chloroplast] → Xanthoxin [cytosol]. Xanthoxin transporter, precursor for ABA production, no gene assigned. 10.1073/pnas.2502160122
Boundary reactions, chloroplast, leaves the system: C25-Allenic-apo-aldehyde.